Rmarinus_578_model (steinng/rmarinus): Histidine metabolism
Organism: an organism or community that the file does not name
13 reactions and 13 genes.

reaction | equation | compartment | EC | gene rule | PMID
ATPPRT: ATP phosphoribosyltransferase | ATP + 5-Phospho-alpha-D-ribose 1-diphosphate => Diphosphate + 1-(5-Phosphoribosyl)-ATP | cytosol | 2.4.2.17 | peg.1059 [RMAR_RS05220] | -
PRATPP: phosphoribosyl-ATP pyrophosphatase | H2O + 1-(5-Phosphoribosyl)-ATP => H+ + Diphosphate + 1-(5-Phosphoribosyl)-AMP | cytosol | 3.6.1.31 | peg.817 [RMAR_RS04050] | -
PRAMPC: phosphoribosyl-AMP cyclohydrolase | H2O + 1-(5-Phosphoribosyl)-AMP => 1-(5-Phosphoribosyl)-5-[(5-phosphoribosylamino)methylideneamino]imidazole-4-carboxamide | cytosol | 3.5.4.19 | peg.817 [RMAR_RS04050] | -
PRMICIi: 1-(5-phosphoribosyl)-5-[(5-phosphoribosylamino)methylideneamino)imidazole-4-carboxamide isomerase (irreversible) | 1-(5-Phosphoribosyl)-5-[(5-phosphoribosylamino)methylideneamino]imidazole-4-carboxamide => 5-[(5-phospho-1-deoxyribulos-1-ylamino)methylideneamino]-1-(5-phosphoribosyl)imidazole-4-carboxamide | cytosol | 5.3.1.16 | peg.1593 [RMAR_RS07835] | -
IG3PS: Imidazole-glycerol-3-phosphate synthase | L-Glutamine + 5-[(5-phospho-1-deoxyribulos-1-ylamino)methylideneamino]-1-(5-phosphoribosyl)imidazole-4-carboxamide => 5-Amino-1-(5-Phospho-D-ribosyl)imidazole-4-carboxamide + D-erythro-1-(Imidazol-4-yl)glycerol 3-phosphate + L-Glutamate + H+ | cytosol | 2.4.2.-, 4.1.3.- | peg.1594 [RMAR_RS07840] or peg.1592 [RMAR_RS07830] | -
IGPDH: imidazoleglycerol-phosphate dehydratase | D-erythro-1-(Imidazol-4-yl)glycerol 3-phosphate => H2O + 3-(Imidazol-4-yl)-2-oxopropyl phosphate | cytosol | 4.2.1.19 | peg.1590 [RMAR_RS07820] | -
HSTPT: histidinol-phosphate transaminase | L-Glutamate + 3-(Imidazol-4-yl)-2-oxopropyl phosphate => 2-Oxoglutarate + L-Histidinol phosphate | cytosol | 2.6.1.9 | peg.669 [RMAR_RS03340] or peg.669 [RMAR_RS03340] | -
HISTP: histidinol-phosphatase | H2O + L-Histidinol phosphate => L-Histidinol + Phosphate | cytosol | 3.1.3.15 | peg.2446 [RMAR_RS12085] | -
HISTD: histidinol dehydrogenase | H2O + L-Histidinol + 2 NAD+ => 3 H+ + L-Histidine + 2 NADH | cytosol | 1.1.1.23 | peg.668 [RMAR_RS03335] | -
HISAL: Histidine ammonia-lyase | L-Histidine => Ammonium + Urocanate | cytosol | 4.3.1.3 | peg.1614 [RMAR_RS07940] | -
URCN: Urocanate hydratase | H2O + Urocanate => 4-Imidazolone-5-propanoate | cytosol | 4.2.1.49 | peg.1613 [RMAR_RS07935] | -
IZPN: imidazolonepropionase | 4-Imidazolone-5-propanoate + H2O => N-Formimino-L-glutamate | cytosol | 3.5.2.7 | peg.1615 [RMAR_RS07945] | -
FORG: Formimidoylglutamase | N-Formimino-L-glutamate + H2O => Formamide + L-Glutamate | cytosol | 3.5.3.8 | peg.1616 [RMAR_RS07950] | -

Genes: peg.1059, peg.817, peg.1593, peg.1594, peg.1592, peg.1590, peg.669, peg.2446, peg.668, peg.1614, peg.1613, peg.1615, peg.1616